Aminoacyl-tRNA biosynthesis in an organism or community that the file does not name
Subsystem of iPN730_etac (itsamit/Lachancea-kluyveri), a genome-scale metabolic model of an organism or community that the file does not name. It holds 29 reactions and 30 genes.
The model file names no subsystems; reactions are grouped by the subsystem or pathway that their identifiers have in BiGG, VMH, KEGG or MetaCyc, so a group may be only a fragment of its pathway.

- ATP + L_Glutamine + tRNAGln → AMP + Gln_tRNAGln + PPi in the cytosol. Glutaminyl tRNA synthetase (EC 6.1.1.18), encoded by PCCGCIGL_03621.
- ATP + L_Serine + tRNASer → AMP + PPi + L Seryl tRNASer in the cytosol. Seryl tRNA synthetase (EC 6.1.1.11), encoded by PCCGCIGL_05874 or PCCGCIGL_02765.
- ATP + L_Proline + tRNAPro → AMP + PPi + L Prolyl tRNAPro in the cytosol. Prolyl tRNA synthetase (EC 6.1.1.15), encoded by PCCGCIGL_05157 or PCCGCIGL_03116.
- ATP + Glycine + tRNAGly → AMP + Glycyl_tRNAGly + PPi in the cytosol. Glycyl tRNA synthetase (EC 6.1.1.14), encoded by PCCGCIGL_01264.
- ATP + tRNAVal + L_Valine → AMP + PPi + L Valyl tRNAVal in the cytosol. Valyl tRNA synthetase (EC 6.1.1.9), encoded by PCCGCIGL_04817.
- ATP + L_Isoleucine + tRNAIle → AMP + L Isoleucyl tRNAIle + PPi in the cytosol. Isoleucyl tRNA synthetase (EC 6.1.1.5), encoded by PCCGCIGL_05201.
- ATP + L_Leucine + tRNALeu → AMP + L Leucyl tRNA + PPi in the mitochondria. leucyl tRNA synthetase mitochondrial (EC 6.1.1.4), encoded by PCCGCIGL_06909.
- ATP + L_Isoleucine + tRNAIle → AMP + L Isoleucyl tRNAIle + PPi in the mitochondria. isoleucyl tRNA synthetase mitochondrial (EC 6.1.1.5), encoded by PCCGCIGL_07402.
- ATP + L_Phenylalanine + tRNAPhe → AMP + L Phenylalanyl tRNAPhe + PPi in the cytosol. Phenylalanyl tRNA synthetase (EC 6.1.1.20), encoded by PCCGCIGL_00846 or PCCGCIGL_00796.
- ATP + L_Leucine + tRNALeu → AMP + L Leucyl tRNA + PPi in the cytosol. Leucyl tRNA synthetase (EC 6.1.1.4), encoded by PCCGCIGL_07079.
- L_Alanine + ATP + tRNAAla → L Alanyl tRNA + AMP + PPi in the cytosol. Alanyl tRNA synthetase (EC 6.1.1.7), encoded by PCCGCIGL_01389.
- ATP + tRNAVal + L_Valine → AMP + PPi + L Valyl tRNAVal in the mitochondria. valyl tRNA synthetase mitochondrial (EC 6.1.1.9), encoded by PCCGCIGL_04817.
- ATP + tRNATrp + L_Tryptophan → AMP + PPi + L Tryptophanyl tRNATrp in the mitochondria. Tryptophanyl tRNA synthetase mitochondrial (EC 6.1.1.2), encoded by PCCGCIGL_05591.
- ATP + tRNATrp + L_Tryptophan → AMP + PPi + L Tryptophanyl tRNATrp in the cytosol. Tryptophanyl tRNA synthetase (EC 6.1.1.2), encoded by PCCGCIGL_02232.
- ATP + L_Phenylalanine + tRNAPhe → AMP + L Phenylalanyl tRNAPhe + PPi in the mitochondria. phenylalanyl tRNA synthetase mitochondrial (EC 6.1.1.20), encoded by PCCGCIGL_01182.
- ATP + L_Histidine + tRNAHis → AMP + L Histidyl tRNAHis + PPi in the mitochondria. histidyl tRNA synthetase mitochondrial (EC 6.1.1.21), encoded by PCCGCIGL_05274.
- ATP + L_Histidine + tRNAHis → AMP + L Histidyl tRNAHis + PPi in the cytosol. Histidyl tRNA synthetase (EC 6.1.1.21), encoded by PCCGCIGL_05274.
- L_Arginine + ATP + tRNAArg → AMP + L Arginyl tRNA + PPi in the cytosol. Arginyl tRNA synthetase (EC 6.1.1.19), encoded by PCCGCIGL_05950.
- L_Aspartate + ATP + tRNAAsp → AMP + L Aspartyl tRNAAsp + PPi in the cytosol. Aspartyl tRNA synthetase (EC 6.1.1.12, 6.1.1.23), encoded by PCCGCIGL_08140.
- ATP + L_Methionine + tRNAMet → AMP + L Methionyl tRNA + PPi in the mitochondria. methionyl tRNA synthetase mitochondrial (EC 6.1.1.10), encoded by PCCGCIGL_06306.
- ATP + L_Methionine + tRNAMet → AMP + L Methionyl tRNA + PPi in the cytosol. Methionyl tRNA synthetase (EC 6.1.1.10), encoded by PCCGCIGL_06812.
- ATP + L_Cysteine + tRNACys → AMP + L Cysteinyl tRNACys + PPi in the cytosol. Cysteinyl tRNA synthetase (EC 6.1.1.16), encoded by PCCGCIGL_01802.
- ATP + tRNATyr + L_Tyrosine → AMP + PPi + L Tyrosyl tRNATyr in the mitochondria. tyrosyl tRNA synthetase mitochondrial (EC 6.1.1.1), encoded by PCCGCIGL_07254.
- ATP + L_Threonine + tRNAThr → AMP + PPi + L Threonyl tRNAThr in the mitochondria. threonyl tRNA synthetase mitochondrial (EC 6.1.1.3), encoded by PCCGCIGL_06510.
- L_Asparagine + ATP + tRNAAsn → AMP + Asn_tRNAAsn + PPi in the cytosol. Asparaginyl tRNA synthetase (EC 6.1.1.22), encoded by PCCGCIGL_03114.
- ATP + L_Threonine + tRNAThr → AMP + PPi + L Threonyl tRNAThr in the cytosol. Threonyl tRNA synthetase (EC 6.1.1.3), encoded by PCCGCIGL_05029.
- L_Aspartate + ATP + tRNAAsp → AMP + L Aspartyl tRNAAsp + PPi in the mitochondria. Aspartyl tRNA synthetase mitochondrial (EC 6.1.1.12, 6.1.1.23), encoded by PCCGCIGL_07238.
- ATP + tRNATyr + L_Tyrosine → AMP + PPi + L Tyrosyl tRNATyr in the cytosol. tyrosyl tRNA synthetase (EC 6.1.1.1), encoded by PCCGCIGL_06275.
- L_Asparagine + ATP + tRNAAsn → AMP + Asn_tRNAAsn + PPi in the mitochondria. asparaginyl tRNA synthetase miotchondrial (EC 6.1.1.22), encoded by PCCGCIGL_03193.